# Propanoate metabolism - Rhodopseudomonas palustris DX-1
KEGG pathway rpx00640
Organism: Rhodopseudomonas palustris DX-1 (Prokaryotes > Bacteria > Alphaproteobacteria > Rhodopseudomonas)
Derived from the reference map by orthology, which does not show that the pathway is active here.
Only part of this genome's gene assignments is listed here.
Class: Metabolism > Carbohydrate metabolism

[Propanoyl-CoA metabolism, propanoyl-CoA => succinyl-CoA (module M00741, complete in this genome)]
1. Propanoyl-CoA => (S)-Methylmalonyl-CoA. ATP + Propanoyl-CoA + HCO3- <=> ADP + Orthophosphate + (S)-Methylmalonyl-CoA (R01859, EC 6.4.1.3). Catalysed by propionyl-CoA carboxylase alpha subunit: Rpdx1_2252; propionyl-CoA carboxylase beta subunit: Rpdx1_2227.
2. (S)-Methylmalonyl-CoA <=> (R)-Methylmalonyl-CoA. (R)-Methylmalonyl-CoA <=> (S)-Methylmalonyl-CoA (R02765, EC 5.1.99.1). Catalysed by methylmalonyl-CoA/ethylmalonyl-CoA epimerase: Rpdx1_2569.
3. (R)-Methylmalonyl-CoA <=> Succinyl-CoA (R00833, EC 5.4.99.2). Catalysed by methylmalonyl-CoA mutase: Rpdx1_3688, Rpdx1_3690.

[Further reactions]
Propanoyl-CoA <=> Propenoyl-CoA. Electron-transferring flavoprotein + Propanoyl-CoA <=> Reduced electron-transferring flavoprotein + Propenoyl-CoA (R04432, EC 1.3.8.1). Catalysed by butyryl-CoA dehydrogenase: Rpdx1_3600.
Propenoyl-CoA <=> 3-Hydroxypropionyl-CoA. 3-Hydroxypropionyl-CoA <=> Propenoyl-CoA + H2O (R03045, EC 4.2.1.17). Catalysed by enoyl-CoA hydratase: Rpdx1_3713; 3-hydroxyacyl-CoA dehydrogenase / enoyl-CoA hydratase / 3-hydroxybutyryl-CoA epimerase: Rpdx1_0979.
3-Oxopropanoate => Acetyl-CoA. 3-Oxopropanoate + CoA + NAD+ <=> Acetyl-CoA + CO2 + NADH + H+ (R00705, EC 1.2.1.18, 1.2.1.27). Catalysed by malonate-semialdehyde dehydrogenase (acetylating) / methylmalonate-semialdehyde dehydrogenase: Rpdx1_1925.
3-Oxopropanoate => Acetyl-CoA. 3-Oxopropanoate + CoA + NADP+ <=> Acetyl-CoA + CO2 + NADPH + H+ (R00706, EC 1.2.1.18). Catalysed by malonate-semialdehyde dehydrogenase (acetylating) / methylmalonate-semialdehyde dehydrogenase: Rpdx1_1925.
(Z)-But-2-ene-1,2,3-tricarboxylate <=> (2S,3R)-3-Hydroxybutane-1,2,3-tricarboxylate. (2S,3R)-3-Hydroxybutane-1,2,3-tricarboxylate <=> (Z)-But-2-ene-1,2,3-tricarboxylate + H2O (R04425, EC 4.2.1.99). Catalysed by aconitate hydratase A / 2-methylisocitrate dehydratase: Rpdx1_0436.
(2S,3R)-3-Hydroxybutane-1,2,3-tricarboxylate <=> Succinate. (2S,3R)-3-Hydroxybutane-1,2,3-tricarboxylate <=> Pyruvate + Succinate (R00409, EC 4.1.3.30). Catalysed by isocitrate/methylisocitrate lyase: Rpdx1_4610.
Propanoyl-CoA <=> Propionyladenylate. Propionyladenylate + CoA <=> AMP + Propanoyl-CoA (R00926, EC 6.2.1.1, 6.2.1.17). Catalysed by acetyl-CoA synthetase: Rpdx1_0426, Rpdx1_1931, Rpdx1_3603; propionyl-CoA synthetase: Rpdx1_4708.
Propionyladenylate <=> Propanoate. ATP + Propanoate <=> Diphosphate + Propionyladenylate (R01354, EC 6.2.1.1, 6.2.1.17). Catalysed by acetyl-CoA synthetase: Rpdx1_0426, Rpdx1_1931, Rpdx1_3603; propionyl-CoA synthetase: Rpdx1_4708.
Propanoyl phosphate <=> Propanoyl-CoA. Propanoyl-CoA + Orthophosphate <=> Propanoyl phosphate + CoA (R00921, EC 2.3.1.8). Catalysed by phosphate acetyltransferase: Rpdx1_4749.
Enzyme N6-(dihydrolipoyl)lysine => Enzyme N6-(lipoyl)lysine. Enzyme N6-(dihydrolipoyl)lysine + NAD+ <=> Enzyme N6-(lipoyl)lysine + NADH + H+ (R07618, EC 1.8.1.4). Catalysed by dihydrolipoyl dehydrogenase: Rpdx1_0453, Rpdx1_2640.
Propanoate <=> Propanoyl phosphate. ATP + Propanoate <=> ADP + Propanoyl phosphate (R01353, EC 2.7.2.1). Catalysed by acetate kinase: Rpdx1_4748.
3-Oxopropanoate <=> beta-Alanine. L-Alanine + 3-Oxopropanoate <=> Pyruvate + beta-Alanine (R00907, EC 2.6.1.18). Catalysed by beta-alanine--pyruvate transaminase: Rpdx1_1349.
beta-Alanine <=> 3-Oxopropanoate. beta-Alanine + 2-Oxoglutarate <=> 3-Oxopropanoate + L-Glutamate (R00908, EC 2.6.1.19). Catalysed by 4-aminobutyrate aminotransferase / (S)-3-amino-2-methylpropionate transaminase / 5-aminovalerate transaminase: Rpdx1_2440.
Acetyl-CoA => Malonyl-CoA. ATP + Acetyl-CoA + HCO3- <=> ADP + Orthophosphate + Malonyl-CoA (R00742, EC 6.4.1.2). Catalysed by acetyl-CoA carboxylase, biotin carboxylase subunit: Rpdx1_3074; acetyl-CoA carboxylase carboxyl transferase subunit alpha: Rpdx1_0539; acetyl-CoA carboxylase carboxyl transferase subunit beta: Rpdx1_0073; acetyl-CoA carboxylase biotin carboxyl carrier protein: Rpdx1_3073.
Malonyl-CoA => Acetyl-CoA. Malonyl-CoA <=> Acetyl-CoA + CO2 (R00233, EC 4.1.1.9). Catalysed by malonyl-CoA decarboxylase: Rpdx1_0641.
(S)-Methylmalonate semialdehyde => Propanoyl-CoA. (S)-Methylmalonate semialdehyde + CoA + NAD+ <=> Propanoyl-CoA + CO2 + NADH + H+ (R00935, EC 1.2.1.27). Catalysed by malonate-semialdehyde dehydrogenase (acetylating) / methylmalonate-semialdehyde dehydrogenase: Rpdx1_1925.
Succinate <=> Succinyl-CoA. ATP + Succinate + CoA <=> ADP + Orthophosphate + Succinyl-CoA (R00405, EC 6.2.1.5). Catalysed by succinyl-CoA synthetase alpha subunit: Rpdx1_0448; succinyl-CoA synthetase beta subunit: Rpdx1_0447.

[Modules complete in this genome]
Propanoyl-CoA metabolism, propanoyl-CoA => succinyl-CoA (M00741)
